BIFIDOSHUNT2 in an organism or community that the file does not name
Subsystem of MAGs_co_12129 (ParkinsonLab/ChickenGIT_modeling), a genome-scale metabolic model of an organism or community that the file does not name. It holds 16 reactions and 6 genes.

1. ATP:pyruvate 2-O-phosphotransferase (rxn00148_c0), EC 2.7.1.40
   ADP + H+ + Phosphoenolpyruvate → ATP + Pyruvate  (cytosol)
   Genes: MAGs_co_12129_fna12_7907_9319

2. ATP:acetate phosphotransferase (rxn00225_c0), EC 2.7.2.1
   ATP + Acetate ⇌ ADP + Acetylphosphate  (cytosol)
   Genes: MAGs_co_12129_fna7_78549_77356

3. GTP:pyruvate 2-O-phosphotransferase (rxn00304_c0), EC 2.7.1.40
   H+ + Phosphoenolpyruvate + GDP → Pyruvate + GTP  (cytosol)
   Genes: MAGs_co_12129_fna12_7907_9319

4. CTP:pyruvate 2-O-phosphotransferase (rxn00411_c0), EC 2.7.1.40
   H+ + Phosphoenolpyruvate + CDP → Pyruvate + CTP  (cytosol)
   Genes: MAGs_co_12129_fna12_7907_9319

5. UTP:pyruvate 2-O-phosphotransferase (rxn00460_c0), EC 2.7.1.40
   H+ + UDP + Phosphoenolpyruvate → Pyruvate + UTP  (cytosol)
   Genes: MAGs_co_12129_fna12_7907_9319

6. ITP:pyruvate 2-O-phosphotransferase (rxn00517_c0), EC 2.7.1.40
   H+ + Phosphoenolpyruvate + IDP → Pyruvate + ITP  (cytosol)
   Genes: MAGs_co_12129_fna12_7907_9319

7. D-glucose-6-phosphate aldose-ketose-isomerase (rxn00558_c0), EC 5.3.1.9
   D-glucose-6-phosphate ⇌ D-fructose-6-phosphate  (cytosol)
   Genes: MAGs_co_12129_fna1_67223_68560

8. beta-D-Glucose 6-phosphate ketol-isomerase (rxn02380_c0), EC 5.3.1.9
   beta-D-Glucose 6-phosphate ⇌ D-fructose-6-phosphate  (cytosol)
   Genes: MAGs_co_12129_fna1_67223_68560

9. D-Glyceraldehyde-3-phosphate:NAD+ oxidoreductase(phosphorylating) (rxn00781_c0), EC 1.2.1.12
   Phosphate + NAD + Glyceraldehyde3-phosphate ⇌ H+ + NADH + 1,3-Bisphospho-D-glycerate  (cytosol)
   Genes: MAGs_co_12129_fna2_102146_101100

10. ATP:3-phospho-D-glycerate 1-phosphotransferase (rxn01100_c0), EC 2.7.2.3
   ATP + 3-Phosphoglycerate ⇌ ADP + 1,3-Bisphospho-D-glycerate  (cytosol)
   Genes: MAGs_co_12129_fna8_37623_36313

11. dATP:pyruvate 2-O-phosphotransferase (rxn00840_c0), EC 2.7.1.40
   H+ + Phosphoenolpyruvate + dADP → Pyruvate + dATP  (cytosol)
   Genes: MAGs_co_12129_fna12_7907_9319

12. 2-Phospho-D-glycerate 2,3-phosphomutase (rxn01106_c0), EC 5.4.2.12
   2-Phospho-D-glycerate ⇌ 3-Phosphoglycerate  (cytosol)
   Genes: MAGs_co_12129_fna8_35167_33626

13. dGTP:pyruvate 2-O-phosphotransferase (rxn01354_c0), EC 2.7.1.40
   H+ + Phosphoenolpyruvate + dGDP → Pyruvate + dGTP  (cytosol)
   Genes: MAGs_co_12129_fna12_7907_9319

14. NTP:pyruvate O2-phosphotransferase (rxn01667_c0), EC 2.7.1.40
   H+ + Phosphoenolpyruvate + NDP → Pyruvate + NTP  (cytosol)
   Genes: MAGs_co_12129_fna12_7907_9319

15. alpha-D-Glucose 6-phosphate ketol-isomerase (rxn01977_c0), EC 5.3.1.9
   D-glucose-6-phosphate ⇌ beta-D-Glucose 6-phosphate  (cytosol)
   Genes: MAGs_co_12129_fna1_67223_68560

16. alpha-D-Glucose 6-phosphate ketol-isomerase (rxn15364_c0), EC 5.3.1.9
   6-O-phosphonato-alpha-D-glucopyranose ⇌ 6-O-phosphonato-beta-D-fructofuranose  (cytosol)
   Genes: MAGs_co_12129_fna1_67223_68560